Pentose phosphate pathway in Gardnerella vaginalis
Subsystem of 2702.333 (emmamglass/bacterialvaginosis_interactions), a genome-scale metabolic model of Gardnerella vaginalis. It holds 13 reactions and 17 genes.
The model file names no subsystems; reactions are grouped by the subsystem or pathway that their identifiers have in BiGG, VMH, KEGG or MetaCyc, so a group may be only a fragment of its pathway.
Gene identifiers with a prefix, such as gva:HMPREF0424_1334, appear to be sequence matches in KEGG and can belong to other species.

1. Ribokinase (rxn33469_c), EC 2.7.1.15
   D-Ribose + ATP <-> ribose-5-phosphate + ADP + H+  (cytosol)
   Genes: gva:HMPREF0424_1334 or phau:PH4a_17015 or mbj:KQ51_01759 or psea:WY02_22125

2. 5-phosphoribose isomerase (rxn38284_c), EC 5.3.1.6
   ribose-5-phosphate <-> D-Ribulose5-phosphate  (cytosol)
   Genes: gva:HMPREF0424_0296

3. Phosphogluconate Dehydrogenase (Decarboxylating) (rxn38009_c), EC 1.1.1.351, 1.1.1.44
   6-Phospho-D-gluconate + NADP <-> CO2 + D-Ribulose5-phosphate + NADPH  (cytosol)
   Genes: snu:SPNA45_01674 or gva:HMPREF0424_0180

4. Erythrose-4-Phosphate Epimerase (rxn28146_c), EC 5.1.3.1
   D-Ribulose5-phosphate <-> D-Xylulose5-phosphate  (cytosol)
   Genes: gva:HMPREF0424_0803

5. Transketolase (rxn34273_c), EC 2.2.1.1
   D-Xylulose5-phosphate + alpha-D-Ribose 5-phosphate <-> Sedoheptulose7-phosphate + Glyceraldehyde3-phosphate  (cytosol)
   Genes: gva:HMPREF0424_0902

6. D-Fructose 6-phosphate:D-glyceraldehyde-3-phosphate glycolaldehyde transferase (rxn27536_c), EC 2.2.1.1
   D-Xylulose5-phosphate + D-Erythrose4-phosphate <-> 6-O-phosphonato-beta-D-fructofuranose + Glyceraldehyde3-phosphate  (cytosol)
   Genes: gva:HMPREF0424_0902

7. Transaldolase (rxn33318_c), EC 2.2.1.2
   Glyceraldehyde3-phosphate + Sedoheptulose7-phosphate <-> D-fructose-6-phosphate + D-Erythrose4-phosphate  (cytosol)
   Genes: gva:HMPREF0424_0903

8. D-Xylulose 5-Phosphate D-Glyceraldehyde-3-Phosphate-Lyase (Adding Phosphate; Acetyl-Phosphate-Forming) (rxn01187_c), EC 4.1.2.22, 4.1.2.9
   Phosphate + D-Xylulose5-phosphate -> H2O + Glyceraldehyde3-phosphate + Acetylphosphate  (cytosol)
   Genes: gva:HMPREF0424_0625

9. 5-phosphoribose pyrophosphorylase (rxn38273_c), EC 2.7.6.1
   ATP + ribose-5-phosphate <-> AMP + H+ + PRPP  (cytosol)
   Genes: gva:HMPREF0424_1015 or gva:HMPREF0424_1175

10. Deoxyribokinase (rxn01987_c), EC 2.7.1.15
   deoxyribose-5-phosphate + ADP + H+ <-> Thyminose + ATP  (cytosol)
   Genes: gva:HMPREF0424_1334 or phau:PH4a_17015 or mbj:KQ51_01759 or psea:WY02_22125

11. Phosphoglucomutase (rxn34262_c), EC 5.4.2.2, 5.4.2.7
   Ribose 1-phosphate <-> alpha-D-Ribose 5-phosphate  (cytosol)
   Genes: stur:STURON_00823 or gva:HMPREF0424_0298

12. 6-phosphoglucose dehydrogenase (rxn38115_c), EC 1.1.1.49
   NADP + beta-D-Glucose 6-phosphate <-> NADPH + H+ + 6-phospho-D-glucono-1-5-lactone  (cytosol)
   Genes: gva:HMPREF0424_0185

13. 6-Phosphogluconolactonase (rxn19018_c), EC 3.1.1.31
   6-phospho-D-glucono-1-5-lactone + H2O <-> H+ + 6-Phospho-D-gluconate  (cytosol)
   Genes: gva:HMPREF0424_0183